One subsystem of AGORA2 Escherichia coli KTE28, a genome-scale metabolic model of Escherichia coli KTE28, version 2.01: 1134 reactions (part 2 of 5).

211. Glucuronate transport in via proton symport AM1c-glucuronide (cyclosporine), periplasmatic
   AM1c-glucuronide (cyclosporine) [periplasm] + H+ [periplasm] → AM1c-glucuronide (cyclosporine) [cytosol] + H+ [cytosol]

212. N-(4-Hydroxyphenyl)Propanamide Glucuronide (AM5 Glucuronide) diffusion extracellular to periplasm
   N-(4-Hydroxyphenyl)Propanamide Glucuronide (AM5 Glucuronide) [extracellular space] ⇌ N-(4-Hydroxyphenyl)Propanamide Glucuronide (AM5 Glucuronide) [periplasm]

213. Glucuronate transport in via proton symport N-(4-Hydroxyphenyl)Propanamide Glucuronide (AM5 Glucuronide), periplasmatic
   N-(4-Hydroxyphenyl)Propanamide Glucuronide (AM5 Glucuronide) [periplasm] + H+ [periplasm] → N-(4-Hydroxyphenyl)Propanamide Glucuronide (AM5 Glucuronide) [cytosol] + H+ [cytosol]

214. beta-glucuronidase reaction product export N-(4-Hydroxyphenyl)Propanamide (AM5), periplasmatic
   N-(4-Hydroxyphenyl)Propanamide (AM5) [cytosol] → N-(4-Hydroxyphenyl)Propanamide (AM5) [periplasm]

215. N-(4-Hydroxyphenyl)Propanamide (AM5) diffusion extracellular to periplasm
   N-(4-Hydroxyphenyl)Propanamide (AM5) [extracellular space] ⇌ N-(4-Hydroxyphenyl)Propanamide (AM5) [periplasm]

216. Desmethylnoralfentanil Glucuronide (AM6 Glucuronide) diffusion extracellular to periplasm
   Desmethylnoralfentanil Glucuronide (AM6 Glucuronide) [extracellular space] ⇌ Desmethylnoralfentanil Glucuronide (AM6 Glucuronide) [periplasm]

217. Glucuronate transport in via proton symport Desmethylnoralfentanil Glucuronide (AM6 Glucuronide), periplasmatic
   Desmethylnoralfentanil Glucuronide (AM6 Glucuronide) [periplasm] + H+ [periplasm] → Desmethylnoralfentanil Glucuronide (AM6 Glucuronide) [cytosol] + H+ [cytosol]

218. beta-glucuronidase reaction product export Desmethylnoralfentanil (AM6), periplasmatic
   Desmethylnoralfentanil (AM6) [cytosol] → Desmethylnoralfentanil (AM6) [periplasm]

219. Desmethylnoralfentanil (AM6) diffusion extracellular to periplasm
   Desmethylnoralfentanil (AM6) [extracellular space] ⇌ Desmethylnoralfentanil (AM6) [periplasm]

220. Carboxylamiodarone Glucuronide (M19) diffusion extracellular to periplasm
   Carboxylamiodarone Glucuronide (M19) [extracellular space] ⇌ Carboxylamiodarone Glucuronide (M19) [periplasm]

221. Glucuronate transport in via proton symport Carboxylamiodarone Glucuronide (M19), periplasmatic
   Carboxylamiodarone Glucuronide (M19) [periplasm] + H+ [periplasm] → Carboxylamiodarone Glucuronide (M19) [cytosol] + H+ [cytosol]

222. beta-glucuronidase reaction product export Carboxylamiodarone (M12), periplasmatic
   Carboxylamiodarone (M12) [cytosol] → Carboxylamiodarone (M12) [periplasm]

223. Carboxylamiodarone (M12) diffusion extracellular to periplasm
   Carboxylamiodarone (M12) [extracellular space] ⇌ Carboxylamiodarone (M12) [periplasm]

224. Amiodarone Glucuronide (M16) diffusion extracellular to periplasm
   Amiodarone Glucuronide (M16) [extracellular space] ⇌ Amiodarone Glucuronide (M16) [periplasm]

225. Glucuronate transport in via proton symport Amiodarone Glucuronide (M16), periplasmatic
   Amiodarone Glucuronide (M16) [periplasm] + H+ [periplasm] → Amiodarone Glucuronide (M16) [cytosol] + H+ [cytosol]

226. beta-glucuronidase reaction product export Amiodarone, periplasmatic
   Amiodarone [cytosol] → Amiodarone [periplasm]

227. Amiodarone diffusion extracellular to periplasm
   Amiodarone [extracellular space] ⇌ Amiodarone [periplasm]

228. Amantadine M6 Glucuronide diffusion extracellular to periplasm
   Amantadine M6 Glucuronide [extracellular space] ⇌ Amantadine M6 Glucuronide [periplasm]

229. Glucuronate transport in via proton symport Amantadine M6 Glucuronide, periplasmatic
   Amantadine M6 Glucuronide [periplasm] + H+ [periplasm] → Amantadine M6 Glucuronide [cytosol] + H+ [cytosol]

230. beta-glucuronidase reaction product export Oxidation Product Of M3 M6, periplasmatic
   Oxidation Product Of M3 M6 [cytosol] → Oxidation Product Of M3 M6 [periplasm]

231. Oxidation Product Of M3 M6 diffusion extracellular to periplasm
   Oxidation Product Of M3 M6 [extracellular space] ⇌ Oxidation Product Of M3 M6 [periplasm]

232. 4-Aminobenzoylglycine Glucuronide diffusion extracellular to periplasm
   4-Aminobenzoylglycine Glucuronide [extracellular space] ⇌ 4-Aminobenzoylglycine Glucuronide [periplasm]

233. Glucuronate transport in via proton symport 4-Aminobenzoylglycine Glucuronide, periplasmatic
   4-Aminobenzoylglycine Glucuronide [periplasm] + H+ [periplasm] → 4-Aminobenzoylglycine Glucuronide [cytosol] + H+ [cytosol]

234. beta-glucuronidase reaction product export 4-Aminobenzoylglycine, periplasmatic
   4-Aminobenzoylglycine [cytosol] → 4-Aminobenzoylglycine [periplasm]

235. 4-Aminobenzoylglycine diffusion extracellular to periplasm
   4-Aminobenzoylglycine [extracellular space] ⇌ 4-Aminobenzoylglycine [periplasm]

236. L-arabinose diffusion extracellular to periplasm
   L-arabinose [extracellular space] ⇌ L-arabinose [periplasm]

237. L-arabinose transport via ABC system, periplasmatic, EC 3.6.3.17
   L-arabinose [periplasm] + ATP [cytosol] + H2O [cytosol] → ADP [cytosol] + L-arabinose [cytosol] + H+ [cytosol] + phosphate [cytosol]

238. Arbutin diffusion extracellular to periplasm
   Arbutin [extracellular space] ⇌ Arbutin [periplasm]

239. arbutin transport via PEP:Pyr PTS, periplasmatic
   Arbutin [periplasm] + Phosphoenolpyruvate [cytosol] → Arbutin 6-phosphate [cytosol] + Pyruvate [cytosol]

240. L-arginine diffusion extracellular to periplasm
   L-arginine [extracellular space] ⇌ L-arginine [periplasm]

241. Y+Lat2 Utilized Transport, periplasmatic
   L-arginine [periplasm] + Ornithine [cytosol] ⇌ L-arginine [cytosol] + Ornithine [periplasm]

242. ornithine transport via ABC system, periplasmatic, EC 3.6.3.21
   ATP [cytosol] + H2O [cytosol] + Ornithine [periplasm] → ADP [cytosol] + H+ [cytosol] + Ornithine [cytosol] + phosphate [cytosol]

243. putrescine/ornithine antiporter, periplasmatic
   Ornithine [cytosol] + Putrescine [periplasm] ⇌ Ornithine [periplasm] + Putrescine [cytosol]

244. Ornithine diffusion extracellular to periplasm
   Ornithine [extracellular space] ⇌ Ornithine [periplasm]

245. putrescine excretion (cytosol to extracellular), periplasmatic
   Putrescine [cytosol] → Putrescine [periplasm]

246. Putrescine-ABC transport, periplasmatic, EC 3.6.3.31
   ATP [cytosol] + H2O [cytosol] + Putrescine [periplasm] → ADP [cytosol] + H+ [cytosol] + phosphate [cytosol] + Putrescine [cytosol]

247. putrescine transport in via proton symport, periplasmatic
   H+ [periplasm] + Putrescine [periplasm] → H+ [cytosol] + Putrescine [cytosol]

248. Putrescine diffusion extracellular to periplasm
   Putrescine [extracellular space] ⇌ Putrescine [periplasm]

249. L-asparagine diffusion extracellular to periplasm
   L-asparagine [extracellular space] ⇌ L-asparagine [periplasm]

250. L-asparagine reversible transport via proton symport, periplasmatic
   L-asparagine [periplasm] + H+ [periplasm] ⇌ L-asparagine [cytosol] + H+ [cytosol]

251. L-aspartate diffusion extracellular to periplasm
   L-aspartate [extracellular space] ⇌ L-aspartate [periplasm]

252. L-aspartate transport via ABC system, periplasmatic, EC 3.6.3.21
   L-aspartate [periplasm] + ATP [cytosol] + H2O [cytosol] → ADP [cytosol] + L-aspartate [cytosol] + H+ [cytosol] + phosphate [cytosol]

253. Aspartate transport via proton symport (2 H) irreversible, periplasmatic
   L-aspartate [periplasm] + 2 H+ [periplasm] → L-aspartate [cytosol] + 2 H+ [cytosol]

254. L-asparate transport via proton symport (3 H), periplasmatic
   L-aspartate [periplasm] + 3 H+ [periplasm] → L-aspartate [cytosol] + 3 H+ [cytosol]

255. beta-glucuronidase reaction product export atorvastatin-acid, periplasmatic
   atorvastatin-acid [cytosol] → atorvastatin-acid [periplasm]

256. atorvastatin-acid diffusion extracellular to periplasm
   atorvastatin-acid [extracellular space] ⇌ atorvastatin-acid [periplasm]

257. atorvastatin-acyl-glucuronide / G2 diffusion extracellular to periplasm
   atorvastatin-acyl-glucuronide / G2 [extracellular space] ⇌ atorvastatin-acyl-glucuronide / G2 [periplasm]

258. Glucuronate transport in via proton symport atorvastatin-acyl-glucuronide / G2, periplasmatic
   atorvastatin-acyl-glucuronide / G2 [periplasm] + H+ [periplasm] → atorvastatin-acyl-glucuronide / G2 [cytosol] + H+ [cytosol]

259. atorvastatin-ether-glucuronide -G1 diffusion extracellular to periplasm
   atorvastatin-ether-glucuronide -G1 [extracellular space] ⇌ atorvastatin-ether-glucuronide -G1 [periplasm]

260. Glucuronate transport in via proton symport atorvastatin-ether-glucuronide -G1, periplasmatic
   atorvastatin-ether-glucuronide -G1 [periplasm] + H+ [periplasm] → atorvastatin-ether-glucuronide -G1 [cytosol] + H+ [cytosol]

261. atorvastatin-lactone-ether-glucuronide / G3 diffusion extracellular to periplasm
   atorvastatin-lactone-ether-glucuronide / G3 [extracellular space] ⇌ atorvastatin-lactone-ether-glucuronide / G3 [periplasm]

262. Glucuronate transport in via proton symport atorvastatin-lactone-ether-glucuronide / G3, periplasmatic
   atorvastatin-lactone-ether-glucuronide / G3 [periplasm] + H+ [periplasm] → atorvastatin-lactone-ether-glucuronide / G3 [cytosol] + H+ [cytosol]

263. beta-glucuronidase reaction product export atorvastatin-lactone, periplasmatic
   atorvastatin-lactone [cytosol] → atorvastatin-lactone [periplasm]

264. atorvastatin-lactone diffusion extracellular to periplasm
   atorvastatin-lactone [extracellular space] ⇌ atorvastatin-lactone [periplasm]

265. Bis-(P-Hydroxy-Phenyl)-Pyridyl-2-Methane Glucuronide diffusion extracellular to periplasm
   Bis-(P-Hydroxy-Phenyl)-Pyridyl-2-Methane Glucuronide [extracellular space] ⇌ Bis-(P-Hydroxy-Phenyl)-Pyridyl-2-Methane Glucuronide [periplasm]

266. Glucuronate transport in via proton symport Bis-(P-Hydroxy-Phenyl)-Pyridyl-2-Methane Glucuronide, periplasmatic
   Bis-(P-Hydroxy-Phenyl)-Pyridyl-2-Methane Glucuronide [periplasm] + H+ [periplasm] → Bis-(P-Hydroxy-Phenyl)-Pyridyl-2-Methane Glucuronide [cytosol] + H+ [cytosol]

267. beta-glucuronidase reaction product export (Bis-(P-Hydroxyphenyl)-Pyridyl-2-Methane, periplasmatic
   (Bis-(P-Hydroxyphenyl)-Pyridyl-2-Methane [cytosol] → (Bis-(P-Hydroxyphenyl)-Pyridyl-2-Methane [periplasm]

268. (Bis-(P-Hydroxyphenyl)-Pyridyl-2-Methane diffusion extracellular to periplasm
   (Bis-(P-Hydroxyphenyl)-Pyridyl-2-Methane [extracellular space] ⇌ (Bis-(P-Hydroxyphenyl)-Pyridyl-2-Methane [periplasm]

269. beta-glucuronidase reaction product export BILR 355, periplasmatic
   BILR 355 [cytosol] → BILR 355 [periplasm]

270. BILR 355 diffusion extracellular to periplasm
   BILR 355 [extracellular space] ⇌ BILR 355 [periplasm]

271. BILR M10 diffusion extracellular to periplasm
   BILR M10 [extracellular space] ⇌ BILR M10 [periplasm]

272. Glucuronate transport in via proton symport BILR M10, periplasmatic
   BILR M10 [periplasm] + H+ [periplasm] → BILR M10 [cytosol] + H+ [cytosol]

273. BILR M12 diffusion extracellular to periplasm
   BILR M12 [extracellular space] ⇌ BILR M12 [periplasm]

274. Glucuronate transport in via proton symport BILR M12, periplasmatic
   BILR M12 [periplasm] + H+ [periplasm] → BILR M12 [cytosol] + H+ [cytosol]

275. beta-glucuronidase reaction product export BILR M14, periplasmatic
   BILR M14 [cytosol] → BILR M14 [periplasm]

276. BILR M14 diffusion extracellular to periplasm
   BILR M14 [extracellular space] ⇌ BILR M14 [periplasm]

277. BILR M15 diffusion extracellular to periplasm
   BILR M15 [extracellular space] ⇌ BILR M15 [periplasm]

278. Glucuronate transport in via proton symport BILR M15, periplasmatic
   BILR M15 [periplasm] + H+ [periplasm] → BILR M15 [cytosol] + H+ [cytosol]

279. BILR M16 diffusion extracellular to periplasm
   BILR M16 [extracellular space] ⇌ BILR M16 [periplasm]

280. Glucuronate transport in via proton symport BILR M16, periplasmatic
   BILR M16 [periplasm] + H+ [periplasm] → BILR M16 [cytosol] + H+ [cytosol]

281. beta-glucuronidase reaction product export BILR M7, periplasmatic
   BILR M7 [cytosol] → BILR M7 [periplasm]

282. BILR M7 diffusion extracellular to periplasm
   BILR M7 [extracellular space] ⇌ BILR M7 [periplasm]

283. Bosentan Glucuronide diffusion extracellular to periplasm
   Bosentan Glucuronide [extracellular space] ⇌ Bosentan Glucuronide [periplasm]

284. Glucuronate transport in via proton symport Bosentan Glucuronide, periplasmatic
   Bosentan Glucuronide [periplasm] + H+ [periplasm] → Bosentan Glucuronide [cytosol] + H+ [cytosol]

285. beta-glucuronidase reaction product export Bosentan, periplasmatic
   Bosentan [cytosol] → Bosentan [periplasm]

286. Bosentan diffusion extracellular to periplasm
   Bosentan [extracellular space] ⇌ Bosentan [periplasm]

287. Biotin diffusion extracellular to periplasm
   Biotin [extracellular space] ⇌ Biotin [periplasm]

288. Biotin uptake via permease (reversible), periplasmatic
   Biotin [periplasm] ⇌ Biotin [cytosol]

289. butanesulfonate diffusion extracellular to periplasm
   butanesulfonate [extracellular space] ⇌ butanesulfonate [periplasm]

290. butanesulfonate transport via ABC system, periplasmatic
   ATP [cytosol] + butanesulfonate [periplasm] + H2O [cytosol] → ADP [cytosol] + butanesulfonate [cytosol] + H+ [cytosol] + phosphate [cytosol]

291. butyrate diffusion extracellular to periplasm
   Butyrate [extracellular space] ⇌ Butyrate [periplasm]

292. Butyrate Transport via Proton Symport, Reversible, periplasmatic
   Butyrate [periplasm] + H+ [periplasm] ⇌ Butyrate [cytosol] + H+ [cytosol]

293. Benzamide transport via proton symport, periplasm
   Benzamide [periplasm] + H+ [periplasm] ⇌ Benzamide [cytosol] + H+ [cytosol]

294. Benzoic Acid Glucuronide diffusion extracellular to periplasm
   Benzoic Acid Glucuronide [extracellular space] ⇌ Benzoic Acid Glucuronide [periplasm]

295. Glucuronate transport in via proton symport Benzoic Acid Glucuronide, periplasmatic
   Benzoic Acid Glucuronide [periplasm] + H+ [periplasm] → Benzoic Acid Glucuronide [cytosol] + H+ [cytosol]

296. beta-glucuronidase reaction product export Benzoate, periplasmatic
   benzoate [cytosol] → benzoate [periplasm]

297. benzoate diffusion extracellular to periplasm
   benzoate [extracellular space] ⇌ benzoate [periplasm]

298. chenodeoxycholate diffusion extracellular to periplasm
   chenodeoxycholate [extracellular space] ⇌ chenodeoxycholate [periplasm]

299. Bile acid transport, chenodeoxycholate, periplasmatic
   chenodeoxycholate [periplasm] + H+ [periplasm] ⇌ chenodeoxycholate [cytosol] + H+ [cytosol]

300. calcium(2+) diffusion extracellular to periplasm, EC 3.6.3.8
   calcium(2+) [extracellular space] ⇌ calcium(2+) [periplasm]

301. Calcium transport via proton antiport, irreversible, periplasmatic
   calcium(2+) [periplasm] + H+ [cytosol] → calcium(2+) [cytosol] + H+ [periplasm]

302. S-carboxy ibuprofen glucuronide diffusion extracellular to periplasm
   S-carboxy ibuprofen glucuronide [extracellular space] ⇌ S-carboxy ibuprofen glucuronide [periplasm]

303. Glucuronate transport in via proton symport (in),S-carboxy ibuprofen glucuronide, periplasmatic
   S-carboxy ibuprofen glucuronide [periplasm] + H+ [periplasm] → S-carboxy ibuprofen glucuronide [cytosol] + H+ [cytosol]

304. beta-glucuronidase reaction product export,S-carboxy ibuprofen, periplasmatic
   S-carboxy ibuprofen [cytosol] → S-carboxy ibuprofen [periplasm]

305. S-carboxy ibuprofen diffusion extracellular to periplasm
   S-carboxy ibuprofen [extracellular space] ⇌ S-carboxy ibuprofen [periplasm]

306. Cob(I)alamin diffusion extracellular to periplasm
   Cob(I)alamin [extracellular space] ⇌ Cob(I)alamin [periplasm]

307. Cob(1)alamin transport via ABC system, periplasmatic, EC 3.6.3.33
   ATP [cytosol] + Cob(I)alamin [periplasm] + H2O [cytosol] → ADP [cytosol] + Cob(I)alamin [cytosol] + H+ [cytosol] + phosphate [cytosol]

308. Cobalamin secretion, periplasmatic
   Cob(I)alamin [cytosol] → Cob(I)alamin [periplasm]

309. Cob(II)alamin diffusion extracellular to periplasm
   Cob(II)alamin [extracellular space] ⇌ Cob(II)alamin [periplasm]

310. Cob(II)alamin transport via ABC system, periplasmatic
   ATP [cytosol] + Cob(II)alamin [periplasm] + H2O [cytosol] → ADP [cytosol] + Cob(II)alamin [cytosol] + H+ [cytosol] + phosphate [cytosol]

311. Carbamazepine Glucuronide diffusion extracellular to periplasm
   Carbamazepine Glucuronide [extracellular space] ⇌ Carbamazepine Glucuronide [periplasm]

312. Glucuronate transport in via proton symport Carbamazepine Glucuronide, periplasmatic
   Carbamazepine Glucuronide [periplasm] + H+ [periplasm] → Carbamazepine Glucuronide [cytosol] + H+ [cytosol]

313. beta-glucuronidase reaction product export Carbamazepine, periplasmatic
   Carbamazepine [cytosol] → Carbamazepine [periplasm]

314. Carbamazepine diffusion extracellular to periplasm
   Carbamazepine [extracellular space] ⇌ Carbamazepine [periplasm]

315. cadmium transport out via ABC system, periplasmatic
   ATP [cytosol] + Cadmium [cytosol] + H2O [cytosol] → ADP [cytosol] + Cadmium [periplasm] + H+ [cytosol] + phosphate [cytosol]

316. Cadmium diffusion extracellular to periplasm
   Cadmium [extracellular space] ⇌ Cadmium [periplasm]

317. CD6168 Glucuronide diffusion extracellular to periplasm
   CD6168 Glucuronide [extracellular space] ⇌ CD6168 Glucuronide [periplasm]

318. Glucuronate transport in via proton symport CD6168 Glucuronide, periplasmatic
   CD6168 Glucuronide [periplasm] + H+ [periplasm] → CD6168 Glucuronide [cytosol] + H+ [cytosol]

319. beta-glucuronidase reaction product export CD6168, periplasmatic
   CD6168 [cytosol] → CD6168 [periplasm]

320. CD6168 diffusion extracellular to periplasm
   CD6168 [extracellular space] ⇌ CD6168 [periplasm]

321. L-cysteinylglycine diffusion extracellular to periplasm
   L-cysteinylglycine [extracellular space] ⇌ L-cysteinylglycine [periplasm]

322. L-cysteinylglycine transport via ABC system, periplasmatic
   ATP [cytosol] + L-cysteinylglycine [periplasm] + H2O [cytosol] → ADP [cytosol] + L-cysteinylglycine [cytosol] + H+ [cytosol] + phosphate [cytosol]

323. Chloramphenicol 3-Glucuronide diffusion extracellular to periplasm
   Chloramphenicol 3-Glucuronide [extracellular space] ⇌ Chloramphenicol 3-Glucuronide [periplasm]

324. Glucuronate transport in via proton symport Chloramphenicol 3-Glucuronide, periplasmatic
   Chloramphenicol 3-Glucuronide [periplasm] + H+ [periplasm] → Chloramphenicol 3-Glucuronide [cytosol] + H+ [cytosol]

325. beta-glucuronidase reaction product export Chloramphenicol, periplasmatic
   Chloramphenicol [cytosol] → Chloramphenicol [periplasm]

326. Chloramphenicol diffusion extracellular to periplasm
   Chloramphenicol [extracellular space] ⇌ Chloramphenicol [periplasm]

327. Cholate diffusion extracellular to periplasm
   Cholate [extracellular space] ⇌ Cholate [periplasm]

328. Bile acid transport, cholate, periplasmatic
   Cholate [periplasm] + H+ [periplasm] ⇌ Cholate [cytosol] + H+ [cytosol]

329. Choline diffusion extracellular to periplasm
   Choline [extracellular space] ⇌ Choline [periplasm]

330. choline transport via proton symport, reversible, periplasmatic
   Choline [periplasm] + H+ [periplasm] ⇌ Choline [cytosol] + H+ [cytosol]

331. Citrate diffusion extracellular to periplasm
   Citrate [extracellular space] ⇌ Citrate [periplasm]

332. Citrate transport via succinate antiport, periplasmatic
   Citrate [periplasm] + Succinate [cytosol] ⇌ Citrate [cytosol] + Succinate [periplasm]

333. succinate transport via proton symport (2 H), periplasmatic
   2 H+ [periplasm] + Succinate [periplasm] → 2 H+ [cytosol] + Succinate [cytosol]

334. Succinate transport via diffusion, periplasmatic
   Succinate [cytosol] ⇌ Succinate [periplasm]

335. Succintate transport via proton symport (3 H), periplasmatic
   3 H+ [periplasm] + Succinate [periplasm] → 3 H+ [cytosol] + Succinate [cytosol]

336. Succinate diffusion extracellular to periplasm
   Succinate [extracellular space] ⇌ Succinate [periplasm]

337. Carboxycelecoxib Glucuronide diffusion extracellular to periplasm
   Carboxycelecoxib Glucuronide [extracellular space] ⇌ Carboxycelecoxib Glucuronide [periplasm]

338. Glucuronate transport in via proton symport Carboxycelecoxib Glucuronide, periplasmatic
   Carboxycelecoxib Glucuronide [periplasm] + H+ [periplasm] → Carboxycelecoxib Glucuronide [cytosol] + H+ [cytosol]

339. beta-glucuronidase reaction product export Carboxycelecoxib, periplasmatic
   Carboxycelecoxib [cytosol] → Carboxycelecoxib [periplasm]

340. Carboxycelecoxib diffusion extracellular to periplasm
   Carboxycelecoxib [extracellular space] ⇌ Carboxycelecoxib [periplasm]

341. Celecoxib Glucuronide diffusion extracellular to periplasm
   Celecoxib Glucuronide [extracellular space] ⇌ Celecoxib Glucuronide [periplasm]

342. Glucuronate transport in via proton symport Celecoxib Glucuronide, periplasmatic
   Celecoxib Glucuronide [periplasm] + H+ [periplasm] → Celecoxib Glucuronide [cytosol] + H+ [cytosol]

343. beta-glucuronidase reaction product export Celecoxib, periplasmatic
   Celecoxib [cytosol] → Celecoxib [periplasm]

344. Celecoxib diffusion extracellular to periplasm
   Celecoxib [extracellular space] ⇌ Celecoxib [periplasm]

345. beta-glucuronidase reaction product export Clopidogrel Carboxylic Acid, periplasmatic
   Clopidogrel Carboxylic Acid [cytosol] → Clopidogrel Carboxylic Acid [periplasm]

346. Clopidogrel Carboxylic Acid diffusion extracellular to periplasm
   Clopidogrel Carboxylic Acid [extracellular space] ⇌ Clopidogrel Carboxylic Acid [periplasm]

347. Clopidogrel Acyl-Beta-D-Glucuronide diffusion extracellular to periplasm
   Clopidogrel Acyl-Beta-D-Glucuronide [extracellular space] ⇌ Clopidogrel Acyl-Beta-D-Glucuronide [periplasm]

348. Glucuronate transport in via proton symport Clopidogrel Acyl-Beta-D-Glucuronide, periplasmatic
   Clopidogrel Acyl-Beta-D-Glucuronide [periplasm] + H+ [periplasm] → Clopidogrel Acyl-Beta-D-Glucuronide [cytosol] + H+ [cytosol]

349. Chloride diffusion extracellular to periplasm
   Chloride [extracellular space] ⇌ Chloride [periplasm]

350. Major Facilitator(MFS) TCDB:2.A.1.14.6, periplasmatic
   Chloride [periplasm] ⇌ Chloride [cytosol]

351. carbon dioxide diffusion extracellular to periplasm
   CO2 [extracellular space] ⇌ CO2 [periplasm]

352. CO2 Transporter via Diffusion, periplasmatic
   CO2 [periplasm] ⇌ CO2 [cytosol]

353. Co2+ diffusion extracellular to periplasm
   Co2+ [extracellular space] ⇌ Co2+ [periplasm]

354. cobalt transport in/out via permease (no H+), periplasmatic
   Co2+ [cytosol] ⇌ Co2+ [periplasm]

355. L-Carnitine diffusion extracellular to periplasm
   L-Carnitine [extracellular space] ⇌ L-Carnitine [periplasm]

356. Carnitine/butyrobetaine antiporter, periplasmatic
   L-Carnitine [periplasm] + gamma-butyrobetaine [cytosol] ⇌ L-Carnitine [cytosol] + gamma-butyrobetaine [periplasm]

357. gamma-butyrobetaine diffusion extracellular to periplasm
   gamma-butyrobetaine [extracellular space] ⇌ gamma-butyrobetaine [periplasm]

358. beta-glucuronidase reaction product export cerivastatin-M1, periplasmatic
   cerivastatin-M1 [cytosol] → cerivastatin-M1 [periplasm]

359. cerivastatin-M1 diffusion extracellular to periplasm
   cerivastatin-M1 [extracellular space] ⇌ cerivastatin-M1 [periplasm]

360. beta-glucuronidase reaction product export cerivastatin-M23, periplasmatic
   cerivastatin-M23 [cytosol] → cerivastatin-M23 [periplasm]

361. cerivastatin-M23 diffusion extracellular to periplasm
   cerivastatin-M23 [extracellular space] ⇌ cerivastatin-M23 [periplasm]

362. cytosine diffusion extracellular to periplasm
   cytosine [extracellular space] ⇌ cytosine [periplasm]

363. cytosine transport in via proton symport, periplasmatic
   cytosine [periplasm] + H+ [periplasm] → cytosine [cytosol] + H+ [cytosol]

364. crotonobetaine diffusion extracellular to periplasm
   crotonobetaine [extracellular space] ⇌ crotonobetaine [periplasm]

365. Crotonobetaine transport, periplasmatic
   crotonobetaine [cytosol] → crotonobetaine [periplasm]

366. Cu2+ diffusion extracellular to periplasm
   Cu2+ [extracellular space] ⇌ Cu2+ [periplasm]

367. Copper transport via ABC system, periplasmatic
   ATP [cytosol] + Cu2+ [periplasm] + H2O [cytosol] → ADP [cytosol] + Cu2+ [cytosol] + H+ [cytosol] + phosphate [cytosol]

368. Copper export via ATPase, periplasmatic
   ATP [cytosol] + Cu2+ [cytosol] + H2O [cytosol] → ADP [cytosol] + Cu2+ [periplasm] + H+ [cytosol] + phosphate [cytosol]

369. cerivastatin-M1-glucuronide diffusion extracellular to periplasm
   cerivastatin-M1-glucuronide [extracellular space] ⇌ cerivastatin-M1-glucuronide [periplasm]

370. Glucuronate transport in via proton symport cerivastatin-M1-glucuronide, periplasmatic
   cerivastatin-M1-glucuronide [periplasm] + H+ [periplasm] → cerivastatin-M1-glucuronide [cytosol] + H+ [cytosol]

371. cerivastatin-M23-glucuronide diffusion extracellular to periplasm
   cerivastatin-M23-glucuronide [extracellular space] ⇌ cerivastatin-M23-glucuronide [periplasm]

372. Glucuronate transport in via proton symport cerivastatin-M23-glucuronide, periplasmatic
   cerivastatin-M23-glucuronide [periplasm] + H+ [periplasm] → cerivastatin-M23-glucuronide [cytosol] + H+ [cytosol]

373. Cytidine diffusion extracellular to periplasm
   Cytidine [extracellular space] ⇌ Cytidine [periplasm]

374. Cytidine Transport in via Proton Symport, Reversible, periplasmatic
   Cytidine [periplasm] + H+ [periplasm] ⇌ Cytidine [cytosol] + H+ [cytosol]

375. Deaminated Amiodarone Glucuronide (M14) diffusion extracellular to periplasm
   Deaminated Amiodarone Glucuronide (M14) [extracellular space] ⇌ Deaminated Amiodarone Glucuronide (M14) [periplasm]

376. Glucuronate transport in via proton symport Deaminated Amiodarone Glucuronide (M14), periplasmatic
   Deaminated Amiodarone Glucuronide (M14) [periplasm] + H+ [periplasm] → Deaminated Amiodarone Glucuronide (M14) [cytosol] + H+ [cytosol]

377. beta-glucuronidase reaction product export Deaminated Amiodarone (M5), periplasmatic
   Deaminated Amiodarone (M5) [cytosol] → Deaminated Amiodarone (M5) [periplasm]

378. Deaminated Amiodarone (M5) diffusion extracellular to periplasm
   Deaminated Amiodarone (M5) [extracellular space] ⇌ Deaminated Amiodarone (M5) [periplasm]

379. 2-deoxyadenosine diffusion extracellular to periplasm
   2-deoxyadenosine [extracellular space] ⇌ 2-deoxyadenosine [periplasm]

380. deoxyadenosine transport in via proton symport reversible, periplasmatic
   2-deoxyadenosine [periplasm] + H+ [periplasm] ⇌ 2-deoxyadenosine [cytosol] + H+ [cytosol]

381. Diclofenac Acyl Glucuronide diffusion extracellular to periplasm
   Diclofenac Acyl Glucuronide [extracellular space] ⇌ Diclofenac Acyl Glucuronide [periplasm]

382. Glucuronate transport in via proton symport Diclofenac Acyl Glucuronide, periplasmatic
   Diclofenac Acyl Glucuronide [periplasm] + H+ [periplasm] → Diclofenac Acyl Glucuronide [cytosol] + H+ [cytosol]

383. beta-glucuronidase reaction product export Diclofenac, periplasmatic
   Diclofenac [cytosol] → Diclofenac [periplasm]

384. Diclofenac diffusion extracellular to periplasm
   Diclofenac [extracellular space] ⇌ Diclofenac [periplasm]

385. deoxycholic acid diffusion extracellular to periplasm
   deoxycholic acid [extracellular space] ⇌ deoxycholic acid [periplasm]

386. Deoxycytidine diffusion extracellular to periplasm
   Deoxycytidine [extracellular space] ⇌ Deoxycytidine [periplasm]

387. deoxycytidine transport in via proton symport reversible, periplasmatic
   Deoxycytidine [periplasm] + H+ [periplasm] ⇌ Deoxycytidine [cytosol] + H+ [cytosol]

388. Di-N-Desethylamiodarone Glucuronide Conjugate (DDEA_Glc)  diffusion extracellular to periplasm
   Di-N-Desethylamiodarone Glucuronide Conjugate (DDEA_Glc) [extracellular space] ⇌ Di-N-Desethylamiodarone Glucuronide Conjugate (DDEA_Glc) [periplasm]

389. Glucuronate transport in via proton symport Di-N-Desethylamiodarone Glucuronide Conjugate (DDEA_Glc), periplasmatic
   Di-N-Desethylamiodarone Glucuronide Conjugate (DDEA_Glc) [periplasm] + H+ [periplasm] → Di-N-Desethylamiodarone Glucuronide Conjugate (DDEA_Glc) [cytosol] + H+ [cytosol]

390. beta-glucuronidase reaction product export Di-N-Desethylamiodarone (DDEA), periplasmatic
   Di-N-Desethylamiodarone (DDEA) [cytosol] → Di-N-Desethylamiodarone (DDEA) [periplasm]

391. Di-N-Desethylamiodarone (DDEA)  diffusion extracellular to periplasm
   Di-N-Desethylamiodarone (DDEA) [extracellular space] ⇌ Di-N-Desethylamiodarone (DDEA) [periplasm]

392. Desmethylastemozole Glucuronide diffusion extracellular to periplasm
   Desmethylastemozole Glucuronide [extracellular space] ⇌ Desmethylastemozole Glucuronide [periplasm]

393. Glucuronate transport in via proton symport Desmethylastemozole Glucuronide, periplasmatic
   Desmethylastemozole Glucuronide [periplasm] + H+ [periplasm] → Desmethylastemozole Glucuronide [cytosol] + H+ [cytosol]

394. beta-glucuronidase reaction product export Desmethylastemizole, periplasmatic
   Desmethylastemizole [cytosol] → Desmethylastemizole [periplasm]

395. Desmethylastemizole diffusion extracellular to periplasm
   Desmethylastemizole [extracellular space] ⇌ Desmethylastemizole [periplasm]

396. Gemcitabine diffusion extracellular to periplasm
   Gemcitabine [extracellular space] ⇌ Gemcitabine [periplasm]

397. Cytidine Deaminase (Gemcitabine), periplasmatic
   Gemcitabine + H2O + H+ → 2,2-Difluorodeoxyuridine + Ammonium  (periplasm)

398. 2,2-Difluorodeoxyuridine diffusion extracellular to periplasm
   2,2-Difluorodeoxyuridine [extracellular space] ⇌ 2,2-Difluorodeoxyuridine [periplasm]

399. glycochenodeoxycholate diffusion extracellular to periplasm
   glycochenodeoxycholate [extracellular space] ⇌ glycochenodeoxycholate [periplasm]

400. Deoxyguanosine diffusion extracellular to periplasm
   Deoxyguanosine [extracellular space] ⇌ Deoxyguanosine [periplasm]

401. deoxyguanosine transport in via proton symport, periplasmatic
   Deoxyguanosine [periplasm] + H+ [periplasm] → Deoxyguanosine [cytosol] + H+ [cytosol]

402. 5,6-Dihydro-5-fluorouracil diffusion extracellular to periplasm
   5,6-Dihydro-5-fluorouracil [extracellular space] ⇌ 5,6-Dihydro-5-fluorouracil [periplasm]

403. 5,6-Dihydro 5-Fluoro Uracil Transport via Faciliated Diffusion, periplasmatic
   5,6-Dihydro-5-fluorouracil [periplasm] ⇌ 5,6-Dihydro-5-fluorouracil [cytosol]

404. Digoxin 16-Glucuronide diffusion extracellular to periplasm
   Digoxin 16-Glucuronide [extracellular space] ⇌ Digoxin 16-Glucuronide [periplasm]

405. Glucuronate transport in via proton symport Digoxin 16-Glucuronide, periplasmatic
   Digoxin 16-Glucuronide [periplasm] + H+ [periplasm] → Digoxin 16-Glucuronide [cytosol] + H+ [cytosol]

406. beta-glucuronidase reaction product export Digoxin, periplasmatic
   Digoxin [cytosol] → Digoxin [periplasm]

407. Digoxin diffusion extracellular to periplasm
   Digoxin [extracellular space] ⇌ Digoxin [periplasm]

408. Deoxyinosine diffusion extracellular to periplasm
   Deoxyinosine [extracellular space] ⇌ Deoxyinosine [periplasm]

409. deoxyinosine transport in via proton symport, periplasmatic
   Deoxyinosine [periplasm] + H+ [periplasm] → Deoxyinosine [cytosol] + H+ [cytosol]

410. Deleobuvir Glucuronide diffusion extracellular to periplasm
   Deleobuvir Glucuronide [extracellular space] ⇌ Deleobuvir Glucuronide [periplasm]

411. Glucuronate transport in via proton symport Deleobuvir Glucuronide, periplasmatic
   Deleobuvir Glucuronide [periplasm] + H+ [periplasm] → Deleobuvir Glucuronide [cytosol] + H+ [cytosol]

412. beta-glucuronidase reaction product export Deleobuvir, periplasmatic
   Deleobuvir [cytosol] → Deleobuvir [periplasm]

413. Deleobuvir diffusion extracellular to periplasm
   Deleobuvir [extracellular space] ⇌ Deleobuvir [periplasm]

414. Dimethylamine diffusion extracellular to periplasm
   Dimethylamine [extracellular space] ⇌ Dimethylamine [periplasm]

415. Dimethylamine transport via proton symport, reversible, periplasmatic
   Dimethylamine [periplasm] + H+ [periplasm] ⇌ Dimethylamine [cytosol] + H+ [cytosol]

416. Dimethyl sulfoxide diffusion extracellular to periplasm
   Dimethyl sulfoxide [extracellular space] ⇌ Dimethyl sulfoxide [periplasm]

417. Dimethyl sulfide diffusion extracellular to periplasm
   Dimethyl sulfide [extracellular space] ⇌ Dimethyl sulfide [periplasm]

418. beta-glucuronidase reaction product export 5-O-Desmethyl Donepezil, periplasmatic
   5-O-Desmethyl Donepezil [cytosol] → 5-O-Desmethyl Donepezil [periplasm]

419. 5-O-Desmethyl Donepezil diffusion extracellular to periplasm
   5-O-Desmethyl Donepezil [extracellular space] ⇌ 5-O-Desmethyl Donepezil [periplasm]

420. beta-glucuronidase reaction product export 6-O-Desmethyldonepezil, periplasmatic
   6-O-Desmethyldonepezil [cytosol] → 6-O-Desmethyldonepezil [periplasm]

421. 6-O-Desmethyldonepezil diffusion extracellular to periplasm
   6-O-Desmethyldonepezil [extracellular space] ⇌ 6-O-Desmethyldonepezil [periplasm]

422. Donepezil Metabolite M11 diffusion extracellular to periplasm
   Donepezil Metabolite M11 [extracellular space] ⇌ Donepezil Metabolite M11 [periplasm]

423. Glucuronate transport in via proton symport Donepezil Metabolite M11, periplasmatic
   Donepezil Metabolite M11 [periplasm] + H+ [periplasm] → Donepezil Metabolite M11 [cytosol] + H+ [cytosol]

424. Donepezil Metabolite M12 diffusion extracellular to periplasm
   Donepezil Metabolite M12 [extracellular space] ⇌ Donepezil Metabolite M12 [periplasm]

425. Glucuronate transport in via proton symport Donepezil Metabolite M12, periplasmatic
   Donepezil Metabolite M12 [periplasm] + H+ [periplasm] → Donepezil Metabolite M12 [cytosol] + H+ [cytosol]

426. Donepezil Metabolite M13 diffusion extracellular to periplasm
   Donepezil Metabolite M13 [extracellular space] ⇌ Donepezil Metabolite M13 [periplasm]

427. Glucuronate transport in via proton symport Donepezil Metabolite M13, periplasmatic
   Donepezil Metabolite M13 [periplasm] + H+ [periplasm] → Donepezil Metabolite M13 [cytosol] + H+ [cytosol]

428. Donepezil Metabolite M14 diffusion extracellular to periplasm
   Donepezil Metabolite M14 [extracellular space] ⇌ Donepezil Metabolite M14 [periplasm]

429. Glucuronate transport in via proton symport Donepezil Metabolite M14, periplasmatic
   Donepezil Metabolite M14 [periplasm] + H+ [periplasm] → Donepezil Metabolite M14 [cytosol] + H+ [cytosol]

430. beta-glucuronidase reaction product export Donepezil Metabolite M9, periplasmatic
   Donepezil Metabolite M9 [cytosol] → Donepezil Metabolite M9 [periplasm]

431. Donepezil Metabolite M9 diffusion extracellular to periplasm
   Donepezil Metabolite M9 [extracellular space] ⇌ Donepezil Metabolite M9 [periplasm]

432. Etravarine Dihydroxylated Glucuronide diffusion extracellular to periplasm
   Etravarine Dihydroxylated Glucuronide [extracellular space] ⇌ Etravarine Dihydroxylated Glucuronide [periplasm]

433. Glucuronate transport in via proton symport Etravarine Dihydroxylated Glucuronide, periplasmatic
   Etravarine Dihydroxylated Glucuronide [periplasm] + H+ [periplasm] → Etravarine Dihydroxylated Glucuronide [cytosol] + H+ [cytosol]

434. beta-glucuronidase reaction product export Etravarine Dihydroxylated (M4  M5  M6), periplasmatic
   Etravarine Dihydroxylated (M4, M5, M6) [cytosol] → Etravarine Dihydroxylated (M4, M5, M6) [periplasm]

435. Etravarine Dihydroxylated (M4, M5, M6) diffusion extracellular to periplasm
   Etravarine Dihydroxylated (M4, M5, M6) [extracellular space] ⇌ Etravarine Dihydroxylated (M4, M5, M6) [periplasm]

436. Dihydroxyvoriconazole Glucuronide diffusion extracellular to periplasm
   Dihydroxyvoriconazole Glucuronide [extracellular space] ⇌ Dihydroxyvoriconazole Glucuronide [periplasm]

437. Glucuronate transport in via proton symport Dihydroxyvoriconazole Glucuronide, periplasmatic
   Dihydroxyvoriconazole Glucuronide [periplasm] + H+ [periplasm] → Dihydroxyvoriconazole Glucuronide [cytosol] + H+ [cytosol]

438. beta-glucuronidase reaction product export Dihydroxyvoriconazole, periplasmatic
   Dihydroxyvoriconazole [cytosol] → Dihydroxyvoriconazole [periplasm]

439. Dihydroxyvoriconazole diffusion extracellular to periplasm
   Dihydroxyvoriconazole [extracellular space] ⇌ Dihydroxyvoriconazole [periplasm]

440. 2-deoxy-D-ribose diffusion extracellular to periplasm
   2-deoxy-D-ribose [extracellular space] ⇌ 2-deoxy-D-ribose [periplasm]

441. Deoxyribose transport via ABC system, periplasmatic
   ATP [cytosol] + 2-deoxy-D-ribose [periplasm] + H2O [cytosol] → ADP [cytosol] + 2-deoxy-D-ribose [cytosol] + H+ [cytosol] + phosphate [cytosol]

442. Deoxyuridine diffusion extracellular to periplasm
   Deoxyuridine [extracellular space] ⇌ Deoxyuridine [periplasm]

443. deoxyuridine transport in via proton symport, periplasmatic
   Deoxyuridine [periplasm] + H+ [periplasm] → Deoxyuridine [cytosol] + H+ [cytosol]

Subsystem: Transport, periplasmatic